Cofactor and Prosthetic Group Metabolism in an organism or community that the file does not name
Subsystem of 598 (SBRG/Pseudomonas_putida_GEMs), a genome-scale metabolic model of an organism or community that the file does not name. It holds 3 reactions and 6 genes.
The model file names no subsystems; reactions are grouped by the subsystem or pathway that their identifiers have in BiGG, VMH, KEGG or MetaCyc, so a group may be only a fragment of its pathway.

1. hydrogen peroxide reductase thioredoxin (THIORDXi), EC 1.11.1.15, 1.11.1.16
   Hydrogen peroxide + Reduced thioredoxin -> 2 H2O + Oxidized thioredoxin  (cytosol)
   Genes: (PP_1235 and PP_5215) or (PP_1235 and PP_0510) or (PP_1235 and PP_5069)

2. Fe-coproporphyrin III oxidase/dehydrogenase (FECPP3O)
   2 S-Adenosyl-L-methionine + Fe-Coproporphyrin III -> 2 CO2 + 2 5'-Deoxyadenosine + 4 H+ + 2 L-Methionine + Protoheme  (cytosol)
   Genes: 12633_03850

3. GTP 3',8'-cyclase (GTPC)
   S-Adenosyl-L-methionine + GTP -> (8S)-3',8-cyclo-7,8-dihydroguanosine 5'-triphosphate + 5'-Deoxyadenosine + L-Methionine  (cytosol)
   Genes: 12633_01483

Genes: PP_1235, PP_5215, PP_0510, PP_5069, 12633_03850, 12633_01483